Carotenoid biosynthesis - Aminobacter sp. Y103A
KEGG pathway amis00906
Organism: Aminobacter sp. Y103A (Prokaryotes > Bacteria > Alphaproteobacteria > Aminobacter)
Projected from a reference pathway through KEGG orthologs, so not all of it need apply to this organism.
Class: Metabolism > Metabolism of terpenoids and polyketides

Reactions
- Geranylgeranyl diphosphate => Prephytoene diphosphate. 2 Geranylgeranyl diphosphate <=> Diphosphate + Prephytoene diphosphate (R02065, EC 2.5.1.32). Catalysed by 15-cis-phytoene synthase: Amn_30650.
- Prephytoene diphosphate => 15-cis-Phytoene. Prephytoene diphosphate <=> Diphosphate + 15-cis-Phytoene (R04218, EC 2.5.1.32). Catalysed by 15-cis-phytoene synthase: Amn_30650.
- Prephytoene diphosphate => 15-cis-Phytoene. Prephytoene diphosphate <=> all-trans-Phytoene + Diphosphate (R07270, EC 2.5.1.32). Catalysed by 15-cis-phytoene synthase: Amn_30650.
